AGORA2 Rahnella aquatilis DLL7529: Pentose phosphate pathway
Organism: Rahnella aquatilis DLL7529
23 reactions and 25 genes.

1. 5-dehydro-D-gluconate reductase (5DGLCNR), EC 1.1.1.69
   5-Dehydro-D-gluconate + H+ + NADPH <-> D-gluconate + NADP+  (cytosol)
   Genes: C2125_RS11340

2. gluconate 2-dehydrogenase (acceptor) (AC2DHOR), EC 1.1.99.3
   FAD + D-gluconate -> 2-Dehydro-D-gluconate + FADH2  (cytosol)
   Genes: (C2125_RS14265 or C2125_RS04575) or (C2125_RS04570 or C2125_RS14270) or C2125_RS04580

3. gluconokinase (GNK), EC 2.7.1.12
   ATP + D-gluconate -> 6-Phospho-D-gluconate + ADP + H+  (cytosol)
   Genes: C2125_RS09845

4. Phosphogluconate Dehydrogenase (GND), EC 1.1.1.351, 1.1.1.44
   6-Phospho-D-gluconate + NADP+ -> CO2 + NADPH + D-ribulose 5-phosphate(2-)  (cytosol)
   Genes: C2125_RS18125

5. Ribulose 5-Phosphate 3-Epimerase (RPE), EC 5.1.3.1
   D-ribulose 5-phosphate(2-) <-> D-xylulose 5-phosphate(2-)  (cytosol)
   Genes: C2125_RS09475

6. Transketolase (TKT1), EC 2.2.1.1
   alpha-D-Ribose 5-phosphate + D-xylulose 5-phosphate(2-) <-> Glyceraldehyde 3-phosphate + Sedoheptulose 7-phosphate  (cytosol)
   Genes: (C2125_RS17025 or C2125_RS00490) or C2125_RS08215 or C2125_RS08210

7. 2-Deoxy-D-ribose-5-phosphate acetaldehyde-lyase (DRPAr), EC 4.1.2.4
   2-deoxy-D-ribose 5-phosphate(2-) <-> Acetaldehyde + Glyceraldehyde 3-phosphate  (cytosol)
   Genes: C2125_RS02940

8. Transaldolase (TALA), EC 2.2.1.2
   Glyceraldehyde 3-phosphate + Sedoheptulose 7-phosphate <-> D-Erythrose 4-phosphate + D-Fructose 6-phosphate  (cytosol)
   Genes: C2125_RS03090 or C2125_RS00495

9. Sedoheptulose 1,7-bisphosphate D-glyceraldehyde-3-phosphate-lyase (FBA3), EC 4.1.2.13
   Sedoheptulose 1,7-bisphosphate <-> Dihydroxyacetone phosphate + D-Erythrose 4-phosphate  (cytosol)
   Genes: C2125_RS17040 or C2125_RS16490

10. Transketolase (TKT2), EC 2.2.1.1
   D-Erythrose 4-phosphate + D-xylulose 5-phosphate(2-) <-> D-Fructose 6-phosphate + Glyceraldehyde 3-phosphate  (cytosol)
   Genes: (C2125_RS17025 or C2125_RS00490) or C2125_RS08215 or C2125_RS08210

11. ATPSedoheptulose 7-phosphate 1-phosphotransferase (PFK_3), EC 2.7.1.11
   ATP + Sedoheptulose 7-phosphate -> ADP + H+ + Sedoheptulose 1,7-bisphosphate  (cytosol)
   Genes: C2125_RS12580

12. Ribose-5-Phosphate Isomerase (RPI), EC 5.3.1.6
   alpha-D-Ribose 5-phosphate <-> D-ribulose 5-phosphate(2-)  (cytosol)
   Genes: C2125_RS17095

13. phosphogluconate dehydrogenase, NAD-dependent (GND2)
   6-Phospho-D-gluconate + NAD+ -> CO2 + NADH + D-ribulose 5-phosphate(2-)  (cytosol)
   Genes: C2125_RS18125

14. Deoxyribokinase (DRBK), EC 2.7.1.15
   ATP + 2-deoxy-D-ribose -> 2-deoxy-D-ribose 5-phosphate(2-) + ADP + H+  (cytosol)
   Genes: C2125_RS18285 or C2125_RS06555

15. 2-Deoxy-D-Ribose 1-Phosphate 1, 5-Phosphomutase Ec:5.4.2.7 (r0570)
   2-Deoxy-D-ribose 1-phosphate <-> 2-deoxy-D-ribose 5-phosphate(2-)  (cytosol)
   Genes: C2125_RS02950

16. Glucose dehydrogenase (ubiquinone-8 as acceptor), periplasmatic (GLCDepp)
   D-glucose [periplasm] + H2O [periplasm] + Ubiquinone-8 [cytosol] -> D-gluconate [periplasm] + H+ [periplasm] + Ubiquinol-8 [cytosol]

17. L-idonate 5-dehydrogenase (IDOND), EC 1.1.1.264
   5-Dehydro-D-gluconate + H+ + NADH <-> L-Idonate + NAD+  (cytosol)
   Genes: C2125_RS07030

18. L-indonate 5-dehydrogenase (NADP) (IDOND2), EC 1.1.1.264
   5-Dehydro-D-gluconate + H+ + NADPH -> L-Idonate + NADP+  (cytosol)
   Genes: C2125_RS07030

19. 6-Phosphogluconolactonase (PGL), EC 3.1.1.31
   6-phospho-D-glucono-1,5-lactone + H2O -> 6-Phospho-D-gluconate + H+  (cytosol)
   Genes: C2125_RS14450

20. Phosphopentomutase (PPM), EC 5.4.2.-, 5.4.2.2, 5.4.2.7
   alpha-D-Ribose 1-phosphate <-> alpha-D-Ribose 5-phosphate  (cytosol)
   Genes: C2125_RS02950

21. Phosphoribosylpyrophosphate Synthetase (PRPPS), EC 2.7.6.1
   ATP + alpha-D-Ribose 5-phosphate <-> AMP + H+ + 5-Phospho-alpha-D-ribose 1-diphosphate  (cytosol)

22. Ribokinase (RBK), EC 2.7.1.15
   ATP + D-ribose -> ADP + H+ + alpha-D-Ribose 5-phosphate  (cytosol)
   Genes: C2125_RS06555 or C2125_RS18285

23. Xylulokinase (XYLK), EC 2.7.1.17
   ATP + D-xylulose -> ADP + H+ + D-xylulose 5-phosphate(2-)  (cytosol)

Genes: C2125_RS11340, C2125_RS14265, C2125_RS04575, C2125_RS04570, C2125_RS14270, C2125_RS04580, C2125_RS18285, C2125_RS06555, C2125_RS02940, C2125_RS17040, C2125_RS16490, C2125_RS18125, C2125_RS09845, C2125_RS07030, C2125_RS12580, C2125_RS14450, C2125_RS02950, C2125_RS09475, C2125_RS17095, C2125_RS03090, C2125_RS00495, C2125_RS17025, C2125_RS00490, C2125_RS08215, C2125_RS08210